One subsystem of Path2Models BMID000000140384, a genome-scale metabolic model of Mycobacterium africanum (strain GM041182): 2 reactions and 3 genes.
The model assigns no subsystems; reactions are grouped by the KEGG pathway of their KEGG reaction, so a group may be only a fragment of its pathway. Arrows are two-way because the pipeline did not curate directions.

1. 1-hydroxymethylnaphthalene:NAD+ oxidoreductase, EC 1.1.1.1
   H(+) + NADH(2-) + 1-naphthaldehyde ⇌ (1-naphthyl)methanol + NAD(+)  (intracellular)
   Genes: MAF_07730 or MAF_18840 or MAF_30930

2. (2-naphthyl)methanol:NAD+ oxidoreductase, EC 1.1.1.1, 1.1.1.90
   H(+) + NADH(2-) + 2-naphthaldehyde ⇌ (2-naphthyl)methanol + NAD(+)  (intracellular)
   Genes: MAF_07730 or MAF_18840 or MAF_30930

Subsystem: Naphthalene degradation